Fructose and mannose metabolism in Escherichia coli KTE68
Subsystem of AGORA2 Escherichia coli KTE68, a genome-scale metabolic model of Escherichia coli KTE68, version 2.01. It holds 29 reactions and 65 genes.

1. alpha-D-mannosyl-3-phosphoglycerate phosphohydrolase (AMPGPH)
   2-(alpha-D-Mannosyl)-3-phosphoglycerate + Water <=> proton + 2(alpha-D-Mannosyl)-D-glycerate + hydrogenphosphate  (cytosol)
   Genes: WP_001309353.1

2. D-Fructose 2-phosphate phosphatase (DF2PP)
   beta-D-Fructose 2-phosphate + Water <=> D-Fructose + proton + hydrogenphosphate  (cytosol)
   Genes: WP_001309561.1

3. Hexokinase (D-Fructose:ATP) (HEX7), EC 2.7.1.1, 2.7.1.4
   ATP + D-Fructose => ADP + D-Fructose 6-phosphate + proton  (cytosol)

4. ADP:D-fructose-6-phosphate 1-phosphotransferase (ADP1P)
   ADP + D-Fructose 6-phosphate <=> AMP + D-Fructose 1,6-bisphosphate + proton  (cytosol)
   Genes: WP_001309865.1 or WP_000621642.1 or A1U9_RS01195

5. mannitol-1-phosphate 5-dehydrogenase (M1PD), EC 1.1.1.17
   D-Mannitol 1-phosphate + Nicotinamide adenine dinucleotide <=> D-Fructose 6-phosphate + proton + Nicotinamide adenine dinucleotide - reduced  (cytosol)
   Genes: (A1U9_RS02025 or WP_071528403.1 or WP_000645425.1 or WP_071528398.1 or WP_071524622.1 or WP_071592636.1 or WP_071528357.1) or (WP_071528398.1 or WP_000645425.1 or A1U9_RS02025 or WP_071528403.1 or WP_071528357.1 or WP_071524622.1 or WP_071592636.1)

6. Mannose-6-Phosphate Isomerase (MAN6PI), EC 5.3.1.8
   D-Mannose 6-phosphate <=> D-Fructose 6-phosphate  (cytosol)
   Genes: A1U9_RS29380 or WP_001170697.1 or WP_071841907.1 or A1U9_RS10565 or A1U9_RS10615 or A1U9_RS13170

7. sorbitol-6-phosphate dehydrogenase (SBTPD), EC 1.1.1.140
   Nicotinamide adenine dinucleotide + D-Sorbitol 6-phosphate <=> D-Fructose 6-phosphate + proton + Nicotinamide adenine dinucleotide - reduced  (cytosol)
   Genes: (WP_001195423.1 or A1U9_RS07230 or A1U9_RS20105) or (A1U9_RS20105 or WP_001195423.1 or A1U9_RS07230)

8. Ketohexokinase (KHK), EC 2.7.1.3
   ATP + D-Fructose => ADP + D-Fructose 1-phosphate + proton  (cytosol)
   Genes: A1U9_RS00165

9. D-Fructose 1-Phosphate D-Glyceraldehyde-3-Phosphate-Lyase (FBA2), EC 4.1.2.13
   D-Fructose 1-phosphate <=> Dihydroxyacetone phosphate + D-Glyceraldehyde  (cytosol)
   Genes: A1U9_RS06055 or WP_000440775.1

10. L-fuculose 1-phosphate aldolase (FCLPA), EC 4.1.2.17
   L-Fuculose 1-phosphate <=> Dihydroxyacetone phosphate + (S)-lactaldehyde  (cytosol)
   Genes: (A1U9_RS18585 or A1U9_RS06755) or A1U9_RS04430

11. Rhamnulose-1-phosphate aldolase (RMPA), EC 4.1.2.19
   L-Rhamnulose 1-phosphate <=> Dihydroxyacetone phosphate + (S)-lactaldehyde  (cytosol)
   Genes: WP_001179732.1 or A1U9_RS00510

12. Triokinase (TRIOK), EC 2.7.1.28
   ATP + D-Glyceraldehyde => ADP + Glyceraldehyde 3-phosphate + proton  (cytosol)
   Genes: WP_001309311.1 or A1U9_RS24260

13. xylose isomerase (XYLI2), EC 5.3.1.5
   D-glucose <=> D-Fructose  (cytosol)
   Genes: (A1U9_RS02185 or WP_001149573.1) or (WP_000789993.1 or A1U9_RS20080)

14. ATP:erythritol 4-phosphotransferase (ETLPT)
   ATP + Erythritol <=> ADP + D-Erythritol 4-phosphate  (cytosol)
   Genes: WP_000136788.1 or A1U9_RS00395

15. Fructose-2, 6-Bisphosphate 2-Phosphatase (FBP26), EC 3.1.3.46
   beta-D-fructofuranose 2,6-bisphosphate(4-) + Water => D-Fructose 6-phosphate + hydrogenphosphate  (cytosol)
   Genes: A1U9_RS00310 or A1U9_RS24430

16. L-fucose isomerase (FCI), EC 5.3.1.25
   L-fucose <=> L-fuculose  (cytosol)
   Genes: A1U9_RS06745 or WP_000724167.1

17. L-fuculokinase (FCLK), EC 2.7.1.51
   ATP + L-fuculose => ADP + L-Fuculose 1-phosphate + proton  (cytosol)
   Genes: A1U9_RS06740 or WP_000808352.1

18. Fucokinase (FK), EC 2.7.1.52
   ATP + L-fucose => ADP + L-Fucose 1-phosphate + proton  (cytosol)
   Genes: WP_000091263.1 or A1U9_RS09970

19. Hexokinase (D-Mannose:ATP) (HEX4), EC 2.7.1.1, 2.7.1.7
   ATP + D-Mannose => ADP + proton + D-Mannose 6-phosphate  (cytosol)

20. Phosphomannomutase (PMANM), EC 5.4.2.8
   D-Mannose 1-phosphate <=> D-Mannose 6-phosphate  (cytosol)
   Genes: A1U9_RS10620 or WP_001027885.1 or A1U9_RS10570

21. Mannose-1-Phosphate Guanylyltransferase (GDP) (MAN1PT2), EC 2.7.7.22
   GDP + proton + D-Mannose 1-phosphate => GDP-alpha-D-mannose(2-) + hydrogenphosphate  (cytosol)
   Genes: (A1U9_RS10615 or A1U9_RS10565) or (A1U9_RS10565 or A1U9_RS10615)

22. GDP-D-Mannose Dehydratase (GMAND), EC 4.2.1.47
   GDP-alpha-D-mannose(2-) => GDP-4-dehydro-6-deoxy-alpha-D-mannose(2-) + Water  (cytosol)
   Genes: WP_000048190.1 or A1U9_RS10545

23. GDP-L-Fucose Synthase (GFUCS), EC 1.1.1.271
   GDP-4-dehydro-6-deoxy-alpha-D-mannose(2-) + proton + Nicotinamide adenine dinucleotide phosphate - reduced => GDP-L-fucose(2-) + Nicotinamide adenine dinucleotide phosphate  (cytosol)
   Genes: A1U9_RS10550

24. Alpha-galactosidase (EC 3.2.1.22) (MANA4)
   Water + mannotriose (beta-1,4) <=> D-Galactose + Melibiose  (cytosol)
   Genes: A1U9_RS19630 or A1U9_RS04745 or WP_000433621.1

25. mannitol 1 phosphatase (MNLP)
   Water + D-Mannitol 1-phosphate => D-Mannitol + hydrogenphosphate  (cytosol)
   Genes: A1U9_RS21490

26. L-rhamnose isomerase (RMI), EC 5.3.1.14
   L-Rhamnose <=> L-Rhamnulose  (cytosol)
   Genes: (A1U9_RS00505 or WP_001309886.1) or (A1U9_RS00505 or WP_001309886.1)

27. rhamnulokinase (RMK), EC 2.7.1.5
   ATP + L-Rhamnulose => ADP + proton + L-Rhamnulose 1-phosphate  (cytosol)
   Genes: WP_000144068.1 or A1U9_RS00500

28. salicylaldehyde:NAD+ oxidoreductase (SCALDOR)
   Water + Nicotinamide adenine dinucleotide + Salicylaldehyde <=> 2 proton + Nicotinamide adenine dinucleotide - reduced + Salicylic acid, o-Hydroxybenzoic acid  (cytosol)
   Genes: WP_000799946.1 or WP_001289182.1 or A1U9_RS03035

29. L-sorbose 1-phosphate reductase (SRBL1PR), EC 1.1.1.-
   Nicotinamide adenine dinucleotide phosphate - reduced + L-Sorbose 1-phosphate <=> Nicotinamide adenine dinucleotide phosphate + D-Sorbitol 6-phosphate  (cytosol)
   Genes: WP_000858557.1 or A1U9_RS20130 or WP_000853233.1